A KEGG organism pathway
Organism: Blattabacterium sp. (Blattella germanica) Bge (Prokaryotes > Bacteria > Bacteroidota > Blattabacterium)
Genes are placed on KEGG's reference pathway by orthology. The organism may not use every step.

[Reaction sequence 1]
1. L-Aspartate => 4-Phospho-L-aspartate. ATP + L-Aspartate <=> ADP + 4-Phospho-L-aspartate (R00480, EC 2.7.2.4). Catalysed by bifunctional aspartokinase / homoserine dehydrogenase 1: thrA (BLBBGE_501).
2. 4-Phospho-L-aspartate => L-Aspartate 4-semialdehyde. L-Aspartate 4-semialdehyde + Orthophosphate + NADP+ <=> 4-Phospho-L-aspartate + NADPH + H+ (R02291, EC 1.2.1.11). Catalysed by aspartate-semialdehyde dehydrogenase: asd (BLBBGE_299).
3. L-Aspartate 4-semialdehyde <=> L-Homoserine. L-Homoserine + NAD+ <=> L-Aspartate 4-semialdehyde + NADH + H+ (R01773, EC 1.1.1.3). Catalysed by bifunctional aspartokinase / homoserine dehydrogenase 1: thrA. Alternatively: L-Homoserine + NADP+ <=> L-Aspartate 4-semialdehyde + NADPH + H+ (R01775, EC 1.1.1.3). Catalysed by bifunctional aspartokinase / homoserine dehydrogenase 1: thrA.
4. L-Homoserine => O-Phospho-L-homoserine. ATP + L-Homoserine <=> ADP + O-Phospho-L-homoserine (R01771, EC 2.7.1.39). Catalysed by homoserine kinase: thrB (BLBBGE_500).
5. O-Phospho-L-homoserine => L-Threonine. O-Phospho-L-homoserine + H2O <=> L-Threonine + Orthophosphate (R01466, EC 4.2.3.1). Catalysed by threonine synthase: thrC (BLBBGE_499).

[Reaction sequence 2]
1. Glycine + Lipoylprotein <=> [Protein]-S8-aminomethyldihydrolipoyllysine + CO2 (R03425, EC 1.4.4.2). Catalysed by glycine cleavage system P protein (glycine dehydrogenase): gcvP (BLBBGE_616).
2. [Protein]-S8-aminomethyldihydrolipoyllysine + Tetrahydrofolate <=> Dihydrolipoylprotein + 5,10-Methylenetetrahydrofolate + Ammonia (R04125, EC 2.1.2.10). Catalysed by glycine cleavage system T protein (aminomethyltransferase): gcvT (BLBBGE_188).
3. Dihydrolipoylprotein => Lipoylprotein. Dihydrolipoylprotein + NAD+ <=> Lipoylprotein + NADH + H+ (R03815, EC 1.8.1.4). Catalysed by dihydrolipoyl dehydrogenase: lpdA (BLBBGE_147), lpdA (BLBBGE_214).
4. From the substrate of step 2: Glycine + Tetrahydrofolate => Ammonia + 5,10-Methylenetetrahydrofolate. Glycine + Tetrahydrofolate + NAD+ <=> 5,10-Methylenetetrahydrofolate + Ammonia + CO2 + NADH + H+ (R01221, EC 1.4.1.27). Catalysed by glycine cleavage system P protein (glycine dehydrogenase): gcvP; dihydrolipoyl dehydrogenase: lpdA; glycine cleavage system T protein (aminomethyltransferase): gcvT; glycine cleavage system H protein: gcvH (BLBBGE_418).

[Reaction sequence 3 (genes listed for only part of it)]
1. 3-Phospho-D-glycerate <=> 3-Phosphonooxypyruvate. 3-Phospho-D-glycerate + NAD+ <=> 3-Phosphonooxypyruvate + NADH + H+ (R01513, EC 1.1.1.95). Catalysed by D-3-phosphoglycerate dehydrogenase / 2-oxoglutarate reductase: serA (BLBBGE_283).
2. 3-Phosphonooxypyruvate <=> O-Phospho-L-serine. O-Phospho-L-serine + 2-Oxoglutarate <=> 3-Phosphonooxypyruvate + L-Glutamate (R04173, EC 2.6.1.52). Catalysed by phosphoserine aminotransferase: serC (BLBBGE_428).
3. O-Phospho-L-serine => L-Serine. Reaction R00582. No gene is listed for this step.

[Further reactions]
* L-Serine => Pyruvate. L-Serine <=> Pyruvate + Ammonia (R00220, EC 4.3.1.19). Catalysed by threonine dehydratase: ilvA (BLBBGE_553).
* L-Threonine => 2-Oxobutanoate. L-Threonine <=> 2-Oxobutanoate + Ammonia (R00996, EC 4.3.1.19). Catalysed by threonine dehydratase: ilvA.
* L-Serine => Phosphatidylserine. CDP-diacylglycerol + L-Serine <=> CMP + Phosphatidylserine (R01800, EC 2.7.8.8). Catalysed by CDP-diacylglycerol---serine O-phosphatidyltransferase: pssA (BLBBGE_532).
* L-Serine => L-Tryptophan. L-Serine + Indoleglycerol phosphate <=> L-Tryptophan + D-Glyceraldehyde 3-phosphate + H2O (R02722, EC 4.2.1.20). Catalysed by tryptophan synthase alpha chain: trpA (BLBBGE_426); tryptophan synthase beta chain: trpFB (BLBBGE_425).
* 2-Phospho-D-glycerate <=> 3-Phospho-D-glycerate (R01518, EC 5.4.2.12). Catalysed by 2,3-bisphosphoglycerate-independent phosphoglycerate mutase: gpmA (BLBBGE_231).

Name of this pathway: Glycine, serine and threonine metabolism - Blattabacterium sp. (Blattella germanica) Bge
KEGG pathway bbl00260
Class: Metabolism > Amino acid metabolism

[Modules complete in this genome]
* Threonine biosynthesis, aspartate => homoserine => threonine (M00018)
* Glycine cleavage system (M00621)
